One subsystem of KBase model GCF_000987835.1, a genome-scale metabolic model of Sulfurovum lithotrophicum: 16 reactions and 24 genes.
The model file names no subsystems; reactions are grouped by the subsystem or pathway that their identifiers have in BiGG, VMH, KEGG or MetaCyc, so a group may be only a fragment of its pathway.

reaction | equation | compartment | EC | gene rule | PMID
ATP:oxaloacetate carboxy-lyase (transphosphorylating;phosphoenolpyruvate-forming) | ATP + Oxaloacetate -> ADP + CO2 + Phosphoenolpyruvate | cytosol | 4.1.1.49 | YH65_RS06475 | -
ATP:pyruvate 2-O-phosphotransferase | ATP + Pyruvate <-> ADP + Phosphoenolpyruvate + H+ | cytosol | 2.7.1.40 | YH65_RS09045 | -
2-phospho-D-glycerate hydro-lyase (phosphoenolpyruvate-forming) | 2-Phospho-D-glycerate <-> H2O + Phosphoenolpyruvate | cytosol | 4.2.1.11 | YH65_RS00945 and YH65_RS05880 | -
D-Glyceraldehyde-3-phosphate:NAD+ oxidoreductase(phosphorylating) | NAD + Phosphate + Glyceraldehyde3-phosphate <-> NADH + H+ + 1,3-Bisphospho-D-glycerate | cytosol | 1.2.1.12, 1.2.1.59 | YH65_RS00590 and YH65_RS05875 and YH65_RS09760 | -
ATP:3-phospho-D-glycerate 1-phosphotransferase | ATP + 3-Phosphoglycerate <-> ADP + 1,3-Bisphospho-D-glycerate | cytosol | 2.7.2.3 | YH65_RS00595 | -
3-Phospho-D-glyceroyl phosphate phosphohydrolase | H2O + 1,3-Bisphospho-D-glycerate -> Phosphate + H+ + 3-Phosphoglycerate | cytosol | 3.6.1.7 | YH65_RS03860 | -
2-Phospho-D-glycerate 2,3-phosphomutase | 2-Phospho-D-glycerate <-> 3-Phosphoglycerate | cytosol | 5.4.2.1, 5.4.2.11, 5.4.2.12 | YH65_RS05940 or YH65_RS00665 | -
Acetaldehyde:NAD+ oxidoreductase | H2O + NAD + Acetaldehyde -> NADH + Acetate + 2 H+ | cytosol | 1.2.1.3, 1.2.1.5 | YH65_RS01010 and YH65_RS09515 | -
Acetate:CoA ligase (AMP-forming) | ATP + CoA + Acetate <-> PPi + AMP + Acetyl-CoA + H+ | cytosol | 6.2.1.1 | YH65_RS05995 and YH65_RS06800 | -
acetyl-CoA:enzyme N6-(dihydrolipoyl)lysine S-acetyltransferase | Acetyl-CoA + Dihydrolipoamide <-> CoA + S-Acetyldihydrolipoamide | cytosol | 2.3.1.12 | YH65_RS05860 and YH65_RS06795 | -
2-(alpha-Hydroxyethyl)thiamine diphosphate:lipoamide | Lipoamide + 2-Hydroxyethyl-ThPP <-> TPP + S-Acetyldihydrolipoamide | cytosol | 1.2.4.1 | YH65_RS06775 and YH65_RS06785 | -
pyruvate:thiamin diphosphate acetaldehydetransferase (decarboxylating) | Pyruvate + TPP + H+ -> CO2 + 2-Hydroxyethyl-ThPP | cytosol | 1.2.4.1, 2.2.1.6, 4.1.1.1 | (YH65_RS02960 and YH65_RS02955) or (YH65_RS06775 and YH65_RS06785) | -
D-glyceraldehyde-3-phosphate aldose-ketose-isomerase | Glyceraldehyde3-phosphate <-> Glycerone-phosphate | cytosol | 5.3.1.1 | YH65_RS00600 | -
alpha-D-Glucose 1-phosphate 1,6-phosphomutase | Glucose-1-phosphate <-> D-glucose-6-phosphate | cytosol | 5.4.2.2, 5.4.2.5 | YH65_RS02400 | -
alpha-D-Glucose 6-phosphate ketol-isomerase | D-glucose-6-phosphate <-> beta-D-Glucose 6-phosphate | cytosol | 5.1.3.15, 5.3.1.9 | YH65_RS02395 | -
beta-D-Glucose 6-phosphate ketol-isomerase | beta-D-Glucose 6-phosphate <-> D-fructose-6-phosphate | cytosol | 5.3.1.9 | YH65_RS02395 | -

Subsystem: Glycolysis / Gluconeogenesis